DNA replication - Clostridium perfringens 13
KEGG pathway cpe03030
Organism: Clostridium perfringens 13 (Prokaryotes > Bacteria > Clostridia > Clostridium)
Genes are placed on KEGG's reference pathway by orthology. The organism may not use every step.
Class: Genetic Information Processing > Replication and repair

[Genes]
- CPE1401: probable DNA polymerase III epsilon chain [K02342; EC 2.7.7.7]
- CPE1666: hypothetical protein [K02342; EC 2.7.7.7]
- CPE0360: DNA polymerase III, subunit alpha [K02337; EC 2.7.7.7]
- CPE1691: DNA polymerase III alpha subunit [K03763; EC 2.7.7.7]
- CPE0045: DNA polymerase III gamma and tau subunits [K02343; EC 2.7.7.7]
- CPE2449: DNA polymerase III delta' subunit [K02341; EC 2.7.7.7]
- CPE2043: conserved hypothetical protein [K02340; EC 2.7.7.7]
- CPE0002: DNA-directed DNA polymerase III beta chain [K02338; EC 2.7.7.7]
- CPE2634: replicative DNA helicase [K02314; EC 5.6.2.3]
- CPE2008: DNA primase [K02316; EC 2.7.7.101]
- CPE0287: probable phage-related single-strand DNA binding protein [K03111]
- CPE1667: probable single-strand binding protein [K03111]
- CPE2641: probable phage-related single-strand DNA-binding protein [K03111]
- CPE1706: ribonuclease HII [K03470; EC 3.1.26.4]
- CPE1994: DNA polymerase I [K02335; EC 2.7.7.7]
- CPE2259: DNA ligase [K01972; EC 6.5.1.2]
